One subsystem of The Consensus Genome-Scale Metabolic Model of Yeast (hongzhonglu/digital_cell_course), a genome-scale metabolic model of Saccharomyces cerevisiae S288C: 8 reactions and 7 genes.

1. acetylglutamate kinase, EC 1.2.1.38, 2.7.2.8
   ATP + N-acetyl-L-glutamate → ADP + N-acetyl-L-gamma-glutamyl phosphate  (mitochondrion)
   Genes: ARG56 [YER069W]

2. N-acetyl-g-glutamyl-phosphate reductase, EC 1.2.1.38, 2.7.2.8
   H+ + N-acetyl-L-gamma-glutamyl phosphate + NADPH → 2-acetamido-5-oxopentanoate + NADP(+) + phosphate  (mitochondrion)
   Genes: ARG56 [YER069W]

3. acteylornithine transaminase, EC 2.6.1.11
   2-acetamido-5-oxopentanoate + L-glutamate → 2-oxoglutarate + N(2)-acetyl-L-ornithine  (mitochondrion)
   Genes: ARG8 [YOL140W]

4. ornithine transacetylase, EC 2.3.1.1, 2.3.1.35
   L-glutamate + N(2)-acetyl-L-ornithine → N-acetyl-L-glutamate + ornithine  (mitochondrion)
   Genes: ARG7 [YMR062C]

5. arginase, EC 3.5.3.1
   H2O + L-arginine → ornithine + urea  (cytoplasm)
   Genes: CAR1 [YPL111W]

6. ornithine carbamoyltransferase, EC 2.1.3.3
   carbamoyl phosphate + ornithine → H+ + L-citrulline + phosphate  (cytoplasm)
   Genes: ARG3 [YJL088W]

7. argininosuccinate synthase, EC 6.3.4.5
   ATP + L-aspartate + L-citrulline ⇌ (N(omega)-L-arginino)succinic acid + AMP + diphosphate + H+  (cytoplasm)
   Genes: ARG1 [YOL058W]
   Evidence: PMID 35347
   Note: MetaNetX ID curated (PR #220)

8. argininosuccinate lyase, EC 4.3.2.1
   (N(omega)-L-arginino)succinic acid ⇌ fumarate + L-arginine  (cytoplasm)
   Genes: ARG4 [YHR018C]
   Note: MetaNetX ID curated (PR #220)

Subsystem: Arginine biosynthesis